Path2Models BMID000000142585: Alanine, aspartate and glutamate metabolism
Organism: Mycobacterium tuberculosis CTRI-2
30 reactions and 27 genes.
The model assigns no subsystems; reactions are grouped by the KEGG pathway of their KEGG reaction, so a group may be only a fragment of its pathway. Arrows are two-way because the pipeline did not curate directions.

1. 5-phosphoribosylamine:diphosphate phospho-alpha-D-ribosyltransferase (glutamate-amidating), EC 2.4.2.14
   H2O + L-glutamine zwitterion + 5-phosphoribosyl diphosphate <-> diphosphate(3-) + 5-phosphonato-D-ribosylaminium(1-) + L-glutamate  (intracellular)
   Genes: MTCTRI2_0825

2. hydrogen-carbonate:L-glutamine amido-ligase (ADP-forming, carbamate-phosphorylating), EC 6.3.5.5
   H2O + 2 ATP + L-glutamine zwitterion + bicarbonate <-> 2 H(+) + carbamoyl phosphate(2-) + 2 ADP + L-glutamate + phosphate  (intracellular)
   Genes: MTCTRI2_1420 or MTCTRI2_1421

3. carbamoyl-phosphate:L-aspartate carbamoyltransferase, EC 2.1.3.2
   H(+) + N-carbamoyl-L-aspartate(2-) + phosphate <-> carbamoyl phosphate(2-) + L-aspartate(1-)  (intracellular)
   Genes: MTCTRI2_1417

4. IMP:L-aspartate ligase (GDP-forming), EC 6.3.4.4
   H(+) + IMP(2-) + L-aspartate(1-) + GTP <-> 2 H(+) + GDP(2-) + N(6)-(1,2-dicarboxylatoethyl)-AMP(4-) + phosphate  (intracellular)
   Genes: MTCTRI2_0364

5. N6-(1,2-dicarboxyethyl)AMP AMP-lyase (fumarate-forming), EC 4.3.2.2
   AMP + fumarate(2-) <-> N(6)-(1,2-dicarboxylatoethyl)-AMP(4-)  (intracellular)
   Genes: MTCTRI2_0796

6. L-aspartate:L-glutamine amido-ligase (AMP-forming), EC 6.3.5.4
   H2O + ATP + L-glutamine zwitterion + L-aspartate(1-) <-> H(+) + diphosphate(3-) + AMP + L-asparagine zwitterion + L-glutamate  (intracellular)
   Genes: MTCTRI2_2236 or MTCTRI2_1581 or MTCTRI2_3937 or MTCTRI2_3938

7. L-Asparagine amidohydrolase, EC 3.5.1.1, 3.5.1.38, 3.5.5.4
   NH4(+) + L-aspartate(1-) <-> L-asparagine zwitterion + H2O  (intracellular)
   Genes: MTCTRI2_1581 or MTCTRI2_2236

8. L-aspartate:ammonia ligase (AMP-forming), EC 6.3.1.1, 6.3.5.4
   H(+) + diphosphate(3-) + AMP + L-asparagine zwitterion <-> NH4(+) + ATP + L-aspartate(1-)  (intracellular)
   Genes: MTCTRI2_1581 or MTCTRI2_2236

9. L-Aspartic acid:oxygen oxidoreductase (deaminating), EC 1.4.3.15, 1.4.3.16, 1.4.3.2
   H2O + dioxygen + L-aspartate(1-) <-> NH4(+) + hydrogen peroxide + oxaloacetate  (intracellular)
   Genes: MTCTRI2_1622

10. L-Alanine:NAD+ oxidoreductase (deaminating), EC 1.4.1.1
   H2O + L-alanine zwitterion + NAD(+) <-> H(+) + NADH(2-) + NH4(+) + pyruvate  (intracellular)
   Genes: MTCTRI2_2833 or MTCTRI2_0344

11. Succinate-semialdehyde:NAD+ oxidoreductase, EC 1.2.1.16, 1.2.1.24
   2 H(+) + NADH(2-) + succinate(2-) <-> 4-oxobutanoate + H2O + NAD(+)  (intracellular)
   Genes: MTCTRI2_0238 or MTCTRI2_1762

12. L-glutamate:NAD+ oxidoreductase (transaminating), EC 1.4.1.14
   H(+) + NADH(2-) + 2-oxoglutarate + L-glutamine zwitterion <-> NAD(+) + 2 L-glutamate  (intracellular)
   Genes: MTCTRI2_3937 or MTCTRI2_3938 or MTCTRI2_2523 or MTCTRI2_2236

13. L-Alanine:2-oxoglutarate aminotransferase, EC 2.6.1.2
   pyruvate + L-glutamate <-> 2-oxoglutarate + L-alanine zwitterion  (intracellular)
   Genes: MTCTRI2_0344 or MTCTRI2_2833

14. L-Glutamate:NADP+ oxidoreductase (transaminating), EC 1.4.1.13
   H(+) + 2-oxoglutarate + L-glutamine zwitterion + NADPH <-> NADP(+) + 2 L-glutamate  (intracellular)
   Genes: MTCTRI2_3937 or MTCTRI2_3938 or MTCTRI2_2523 or MTCTRI2_2236

15. L-glutamate:NAD+ oxidoreductase (deaminating), EC 1.4.1.2, 1.4.1.3, 1.4.1.4
   H2O + NAD(+) + L-glutamate <-> H(+) + NADH(2-) + NH4(+) + 2-oxoglutarate  (intracellular)
   Genes: MTCTRI2_2523 or MTCTRI2_3937 or MTCTRI2_3938

16. 4-aminobutanoate:2-oxoglutarate aminotransferase, EC 2.6.1.19
   4-oxobutanoate + L-glutamate <-> 4-aminobutanoate + 2-oxoglutarate  (intracellular)
   Genes: MTCTRI2_2637

17. L-glutamate 1-carboxy-lyase (4-aminobutanoate-forming), EC 4.1.1.15, 4.1.1.19
   H(+) + L-glutamate <-> CO(2) + 4-aminobutanoate  (intracellular)
   Genes: MTCTRI2_3500

18. 4-aminobutyrate transaminase (pyruvate dependent), EC 2.6.1.-, 2.6.1.96
   4-oxobutanoate + L-alanine zwitterion <-> 4-aminobutanoate + pyruvate  (intracellular)
   Genes: MTCTRI2_2637

19. L-Alanine:glyoxylate aminotransferase, EC 2.6.1.44
   pyruvate + glycine <-> L-alanine zwitterion + glyoxylate  (intracellular)
   Genes: MTCTRI2_0344 or MTCTRI2_2833

20. L-alanine:oxaloacetate aminotransferase, EC 2.6.1.12
   pyruvate + L-aspartate(1-) <-> L-alanine zwitterion + oxaloacetate  (intracellular)
   Genes: MTCTRI2_0344 or MTCTRI2_2833

21. L-Aspartate:2-oxoglutarate aminotransferase, EC 2.6.1.1
   oxaloacetate + L-glutamate <-> 2-oxoglutarate + L-aspartate(1-)  (intracellular)
   Genes: MTCTRI2_0344

22. L-Glutamate:NADP+ oxidoreductase (deaminating), EC 1.4.1.13, 1.4.1.2, 1.4.1.3, 1.4.1.4
   H2O + NADP(+) + L-glutamate <-> H(+) + NH4(+) + 2-oxoglutarate + NADPH  (intracellular)
   Genes: MTCTRI2_2523 or MTCTRI2_3937 or MTCTRI2_3938

23. L-Glutamate:ammonia ligase (ADP-forming), EC 6.3.1.2
   H(+) + L-glutamine zwitterion + ADP + phosphate <-> NH4(+) + ATP + L-glutamate  (intracellular)
   Genes: MTCTRI2_1910 or MTCTRI2_2256 or MTCTRI2_2258 or MTCTRI2_2917

24. (S)-1-pyrroline-5-carboxylate:NAD+ oxidoreductase, EC 1.5.1.-, 1.5.1.12
   2 H2O + (S)-1-pyrroline-5-carboxylate + NAD(+) <-> H(+) + NADH(2-) + L-glutamate  (intracellular)
   Genes: MTCTRI2_1218

25. (S)-1-pyrroline-5-carboxylate:NADP+ oxidoreductase, EC 1.5.1.12
   2 H2O + (S)-1-pyrroline-5-carboxylate + NADP(+) <-> H(+) + NADPH + L-glutamate  (intracellular)
   Genes: MTCTRI2_1218

26. L-glutamine:D-fructose-6-phosphate isomerase (deaminating), EC 2.6.1.16
   L-glutamine zwitterion + beta-D-fructofuranose 6-phosphate(2-) <-> 2-ammonio-2-deoxy-D-glucopyranose 6-phosphate(1-) + L-glutamate  (intracellular)
   Genes: MTCTRI2_3504 or MTCTRI2_1182

27. L-Glutamine amidohydrolase, EC 1.4.1.13, 1.4.7.1, 3.5.1.2, 3.5.1.38, 4.3.3.6, 6.3.5.4, 6.3.5.5
   H2O + L-glutamine zwitterion <-> NH4(+) + L-glutamate  (intracellular)
   Genes: MTCTRI2_1910 or MTCTRI2_2256 or MTCTRI2_2258 or MTCTRI2_2917

28. L-Citrulline:L-aspartate ligase (AMP-forming), EC 6.3.4.5
   H(+) + diphosphate(3-) + AMP + (N(omega)-L-arginino)succinate(1-) <-> L-citrulline zwitterion + ATP + L-aspartate(1-)  (intracellular)
   Genes: MTCTRI2_1687

29. Succinate-semialdehyde:NADP+ oxidoreductase, EC 1.2.1.16, 1.2.1.79
   2 H(+) + succinate(2-) + NADPH <-> 4-oxobutanoate + H2O + NADP(+)  (intracellular)
   Genes: MTCTRI2_0238 or MTCTRI2_1762

30. 2-(Nomega-L-arginino)succinate arginine-lyase (fumarate-forming), EC 4.3.2.1
   L-argininium(1+) + fumarate(2-) <-> (N(omega)-L-arginino)succinate(1-)  (intracellular)
   Genes: MTCTRI2_1688

Genes: MTCTRI2_0825, MTCTRI2_0796, MTCTRI2_0364, MTCTRI2_1420, MTCTRI2_1421, MTCTRI2_1417, MTCTRI2_2236, MTCTRI2_1581, MTCTRI2_3937, MTCTRI2_3938, MTCTRI2_1622, MTCTRI2_1687, MTCTRI2_1688, MTCTRI2_0344, MTCTRI2_2833, MTCTRI2_0238, MTCTRI2_1762, MTCTRI2_2523, MTCTRI2_2637, MTCTRI2_3500, MTCTRI2_1910, MTCTRI2_2256, MTCTRI2_2258, MTCTRI2_2917, MTCTRI2_1218, MTCTRI2_3504, MTCTRI2_1182